A KEGG organism pathway
Organism: Brachyspira hyodysenteriae WA1 (Prokaryotes > Bacteria > Spirochaetota > Brachyspira)
Projected from a reference pathway through KEGG orthologs, so not all of it need apply to this organism.

## Reactions
* (3S)-3-Hydroxyadipyl-CoA => 3-Oxoadipyl-CoA. (3S)-3-Hydroxyadipyl-CoA + NAD+ <=> 3-Oxoadipyl-CoA + NADH + H+ (R06941, EC 1.1.1.157). Catalysed by 3-hydroxybutyryl-CoA dehydrogenase: crt (BHWA1_00112).
* Phenylpyruvate <=> L-Phenylalanine. L-Phenylalanine + 2-Oxoglutarate <=> Phenylpyruvate + L-Glutamate (R00694, EC 2.6.1.1, 2.6.1.9). Catalysed by aspartate aminotransferase: aspC (BHWA1_00946), aspC (BHWA1_00947); histidinol-phosphate aminotransferase: hisC (BHWA1_01658), hisC (BHWA1_02069).

## Compounds on the reference map, across all species
Pyruvate; Acetyl-CoA; Succinate; L-Phenylalanine; L-Tyrosine; Acetaldehyde; Succinyl-CoA; Fumarate; Phenylpyruvate; trans-Cinnamate; Benzoyl-CoA; Phenylacetyl-CoA; 2-Hydroxy-2,4-pentadienoate; Phenylacetaldehyde; 4-Hydroxyphenylacetate; 3-(2-Hydroxyphenyl)propanoate; trans-2-Hydroxycinnamate; alpha-Oxo-benzeneacetic acid; 3-Oxoadipyl-CoA; D-Phenylalanine; 2-Phenylacetamide; 2-Hydroxy-3-phenylpropenoate; N-Acetyl-L-phenylalanine; 4-Hydroxy-2-oxopentanoate; 3-(2,3-Dihydroxyphenyl)propanoate; Phenylacetylglutamine; 2-Hydroxy-6-oxonona-2,4-diene-1,9-dioate; Phenethylamine; 3-Hydroxyphenylacetate; Phenylacetylglycine; Phenyllactate; Phenylpropanoate; 2-Hydroxyphenylacetate; Phenylethyl alcohol; 2,6-Dihydroxyphenylacetate; Phenylacetic acid; 3-(3-Hydroxyphenyl)propanoic acid; cis-3-(Carboxy-ethyl)-3,5-cyclo-hexadiene-1,2-diol; trans-3-Hydroxycinnamate; cis-3-(3-Carboxyethenyl)-3,5-cyclohexadiene-1,2-diol; trans-2,3-Dihydroxycinnamate; 2-Hydroxy-6-ketononatrienedioate; 5-Carboxy-2-pentenoyl-CoA; (3S)-3-Hydroxyadipyl-CoA; Phenylglyoxylyl-CoA; 3-Oxo-5,6-dehydrosuberyl-CoA; 3-Oxo-5,6-dehydrosuberyl-CoA semialdehyde; 2-Oxepin-2(3H)-ylideneacetyl-CoA; 2-(1,2-Epoxy-1,2-dihydrophenyl)acetyl-CoA; Polyporic acid

This pathway is Phenylalanine metabolism - Brachyspira hyodysenteriae WA1.
KEGG pathway bhy00360
Class: Metabolism > Amino acid metabolism

## Related pathways
* Glycolysis / Gluconeogenesis; Citrate cycle (TCA cycle); Tyrosine metabolism; Benzoate degradation; Phenylalanine, tyrosine and tryptophan biosynthesis
